AGORA2 Escherichia coli H299: Vitamin B12 metabolism
Organism: Escherichia coli H299
21 reactions and 15 genes.

- adenosyl-cobyric acid + 1-Aminopropan-2-ol <-> Adenosyl cobinamide + H2O in the cytosol. adenosylcobinamide amidohydrolase (EC 3.5.1.90), encoded by WP_024186175.1. MetaNetX MNXR81558.
- Adenosyl cobinamide + ATP -> Adenosyl cobinamide phosphate + ADP + H+ in the cytosol. Adenosyl cobinamide kinase (EC 2.7.1.156), encoded by ECOG_RS11295 or (ECOG_RS21445 or WP_000951848.1). MetaNetX MNXR81559.
- Adenosyl cobinamide phosphate + GTP + H+ -> Adenosine-GDP-cobinamide + Diphosphate in the cytosol. Adenosyl cobinamide phosphate guanyltransferase (EC 2.7.1.156), encoded by 656393.3.2978_35.peg. MetaNetX MNXR356.
- Adenosine-GDP-cobinamide + N1-(alpha-D-ribosyl)-5,6-dimethylbenzimidazole -> Adenosylcobalamin + GMP + H+ in the cytosol. Adenosylcobalamin 5-phosphate synthase (EC 3.1.3.73), encoded by 656393.3.2977_37.peg. MetaNetX MNXR81563.
- ATP + Cob(I)alamin + H+ <-> Adenosylcobalamin + triphosphate(5-) in the cytosol. cob(I)alamin adenosyltransferase (EC 2.5.1.17), no gene assigned. MetaNetX MNXR81874.
- ATP + Cobinamide + H+ <-> Adenosyl cobinamide + triphosphate(5-) in the cytosol. Cobinamide adenyltransferase (EC 2.5.1.17), encoded by ECOG_RS15445. MetaNetX MNXR81868.
- Adenosyl cobinamide + GTP -> Adenosyl cobinamide phosphate + GDP + H+ in the cytosol. Adenosyl cobinamide kinase (GTP) (EC 2.7.1.156), encoded by ECOG_RS11295 or (ECOG_RS21445 or WP_000951848.1). MetaNetX MNXR85460.
- adenosyl-cobyric acid + 1-Aminopropan-2-ol + ATP -> Adenosyl cobinamide + ADP + H+ + phosphate in the cytosol. adenosylcobinamide-phosphate synthase (EC 6.3.1.10), encoded by 656393.3.1882.peg. MetaNetX MNXR81553.
- adenosyl-cobyric acid + D-1-Aminopropan-2-ol O-phosphate + ATP -> Adenosyl cobinamide phosphate + ADP + H+ + phosphate in the cytosol. adenosylcobinamide-phosphate synthase (EC 6.3.1.10), encoded by 656393.3.1882.peg. MetaNetX MNXR469.
- S-Adenosyl-L-methionine + cobalt-precorrin 4 -> S-Adenosyl-L-homocysteine + cobalt-precorrin 5 + H+ in the cytosol. precorrin-4 C11-methyltransferase (EC 2.1.1.133), no gene assigned. MetaNetX MNXR68568.
- S-Adenosyl-L-methionine + Precorrin 1 <-> S-Adenosyl-L-homocysteine + dihydrosirohydrochlorin in the cytosol. S adenosyl L methionine precorrin 1 C methyltransferase, encoded by ECOG_RS04825. MetaNetX MNXR6043.
- S-Adenosyl-L-methionine + Uroporphyrinogen III <-> S-Adenosyl-L-homocysteine + H+ + Precorrin 1 in the cytosol. S adenosyl L methionine uroporphyrinogen III C methyltransferase, encoded by ECOG_RS04825. MetaNetX MNXR5475.
- dihydrosirohydrochlorin + NAD+ -> H+ + NADH + sirohydrochlorin in the cytosol. sirohydrochlorin dehydrogenase (NAD) (EC 1.3.1.76, 2.1.1.107), encoded by 656393.3.4418_1_2.peg or 656393.3.4418_1_2.peg. MetaNetX MNXR69898.
- Fe2+ + sirohydrochlorin -> 3 H+ + Siroheme in the cytosol. sirohydrochlorin ferrochelatase (EC 2.1.1.107, 1.3.1.76, 4.99.1.4), encoded by ECOG_RS04825. MetaNetX MNXR69900.
- S-Adenosyl-L-methionine + cobalt-precorrin 5 + H2O -> Acetaldehyde + S-Adenosyl-L-homocysteine + cobalt-precorrin 6 + H+ in the cytosol. precorrin-5 C1-methyltransferase (EC 2.1.1.-), no gene assigned. MetaNetX MNXR68569.
- 2 S-Adenosyl-L-methionine + Coproporphyrinogen III -> 2 CO2 + 2 5-Deoxyadenosine + 2 L-methionine + Protoporphyrinogen IX in the cytosol. Oxygen Independent coproporphyrinogen-III oxidase (EC 1.3.99.22), encoded by ECOG_RS01975. MetaNetX MNXR1273.
- 3 Fumarate + Protoporphyrinogen IX -> Protoporphyrin + 3 Succinate in the cytosol. protoporphyrinogen oxidase (anaerobic) (EC 1.3.3.4), encoded by ECOG_RS02035. MetaNetX MNXR69778.
- 2 Cob(II)yrinate a,c diamide + NADH -> 2 Cob(I)yrinate a,c diamide + H+ + NAD+ in the cytosol. cob(II)yrinic acid a,c-diamide reductase (EC 1.16.8.1), no gene assigned. MetaNetX MNXR71302.
- ATP + Cob(I)yrinate a,c diamide + H+ -> Adenosyl cobyrinate diamide + triphosphate(5-) in the cytosol. cob(I)yrinic acid a,c-diamide adenosyltransferase (EC 2.5.1.17), encoded by 656393.3.2035_29.peg or 656393.3.3472_31.peg. MetaNetX MNXR82082.
- ATP + L-threonine -> ADP + H+ + L-Threonine O-3-phosphate in the cytosol. L threonine kinase (EC 2.7.1.177), no gene assigned. MetaNetX MNXR27465.
- N1-(5-Phospho-alpha-D-ribosyl)-5,6-dimethylbenzimidazole + H2O -> phosphate + N1-(alpha-D-ribosyl)-5,6-dimethylbenzimidazole in the cytosol. alpha-ribazole 5-phosphate phosphatase (EC 3.1.3.-), encoded by ECOG_RS18720. MetaNetX MNXR4671.

Genes: 656393.3.2978_35.peg, WP_024186175.1, 656393.3.1882.peg, ECOG_RS11295, ECOG_RS21445, WP_000951848.1, 656393.3.2977_37.peg, ECOG_RS15445, ECOG_RS01975, 656393.3.2035_29.peg, 656393.3.3472_31.peg, ECOG_RS04825, ECOG_RS02035, ECOG_RS18720, 656393.3.4418_1_2.peg